# Nitrogen metabolism - Streptococcus pneumoniae SPN994039 (serotype 3)
KEGG pathway spno00910
Organism: Streptococcus pneumoniae SPN994039 (serotype 3) (Prokaryotes > Bacteria > Bacilli > Streptococcus)
The steps and any description are KEGG's general ones. This genome's genes are matched to them by orthology.
Class: Metabolism > Energy metabolism

Reactions
* Carbamoyl phosphate => Carbamate. ATP + Carbamate <=> ADP + Carbamoyl phosphate (R01395, EC 2.7.2.2). Catalysed by carbamate kinase: arcC (SPN994039_18900).
* Ammonia => L-Glutamine. ATP + L-Glutamate + Ammonia <=> ADP + Orthophosphate + L-Glutamine (R00253, EC 6.3.1.2). Catalysed by glutamine synthetase: glnA (SPN994039_04580).
* L-Glutamate <=> Ammonia. L-Glutamate + NADP+ + H2O <=> 2-Oxoglutarate + Ammonia + NADPH + H+ (R00248, EC 1.4.1.4). Catalysed by glutamate dehydrogenase (NADP+): gdh (SPN994039_11560).
* CO2 => HCO3-. HCO3- + H+ <=> CO2 + H2O (R10092, EC 4.2.1.1). Catalysed by carbonic anhydrase: SPN994039_00710.
